UDP-N-acetylmuramoyl-pentapeptide biosynthesis II (lysine-containing) in an organism or community that the file does not name
Subsystem of SRR22360817_bin.11 (ParkinsonLab/Chicken_microbiome), a genome-scale metabolic model of an organism or community that the file does not name. It holds 5 reactions and 3 genes.
The model file names no subsystems; reactions are grouped by the subsystem or pathway that their identifiers have in BiGG, VMH, KEGG or MetaCyc, so a group may be only a fragment of its pathway.

1. UDP-N-acetylmuramoyl-L-alanyl-D-glutamate:L-lysine gamma-ligase (ADP-forming) (rxn02009_c0), EC 6.3.2.7
   ATP + L-Lysine + UDP-N-acetylmuramoyl-L-alanyl-D-glutamate → ADP + H+ + Phosphate + UDP-N-acetylmuramoyl-L-alanyl-D-glutamyl-L-lysine  (cytosol)
   Genes: k141_166531_3258_4619

2. UDP-N-acetylmuramoyl-L-alanyl-D-glutamyl-L-lysine:alanyl-D-alanine ligase (ADP-forming) (rxn03140_c0), EC 6.3.2.10
   ATP + UDP-N-acetylmuramoyl-L-alanyl-D-glutamyl-L-lysine + Ala-Ala → ADP + H+ + Phosphate + UDP-N-acetylmuramoyl-L-alanyl-D-glutamyl-L-lysyl-D-alanyl-D-alanine  (cytosol)
   Genes: k141_10437_11591_10320

3. UDP-N-acetylmuramate:NADP+ oxidoreductase (rxn02284_c0), EC 1.3.1.98, 1.1.1.158
   H+ + NADH + UDP-N-acetylglucosamine enolpyruvate → NAD + UDP-MurNAc  (cytosol)
   Genes: k141_63941_1133_1900
   MetaNetX MNXR108012

4. UDP-N-acetylmuramate:NADP+ oxidoreductase (rxn02285_c0), EC 1.3.1.98, 1.1.1.158
   H+ + NADPH + UDP-N-acetylglucosamine enolpyruvate → NADP + UDP-MurNAc  (cytosol)
   Genes: k141_63941_1133_1900
   MetaNetX MNXR105041

5. UDP-N-acetylmuramoyl-L-alanyl-D-glutamyl-meso-2,6-diaminoheptanedioate:D-alanyl-D-alanine ligase(ADP-forming) (rxn03164_c0), EC 6.3.2.10
   ATP + UDP-N-acetylmuramoyl-L-alanyl-D-gamma-glutamyl-meso-2-6-diaminopimelate + Ala-Ala → ADP + H+ + Phosphate + UDP-N-acetylmuramoyl-L-alanyl-D-glutamyl-6-carboxy-L-lysyl-D-alanyl- D-alanine  (cytosol)
   Genes: k141_10437_11591_10320
   KEGG R04617; MetaNetX MNXR109004

Genes: k141_166531_3258_4619, k141_63941_1133_1900, k141_10437_11591_10320